Pentose phosphate pathway in Moritella viscosa
Subsystem of KBase model GCF_000953735.1, a genome-scale metabolic model of Moritella viscosa. It holds 15 reactions and 15 genes.
The model file names no subsystems; reactions are grouped by the subsystem or pathway that their identifiers have in BiGG, VMH, KEGG or MetaCyc, so a group may be only a fragment of its pathway.

1. 2-dehydro-3-deoxy-D-gluconate-6-phosphate D-glyceraldehyde-3-phosphate-lyase (rxn03884_c0), EC 4.1.2.-, 4.1.2.14
   2-Keto-3-deoxy-6-phosphogluconate ⇌ Pyruvate + Glyceraldehyde3-phosphate  (cytosol)
   Genes: MVIS_RS21330
   KEGG R05605

2. sedoheptulose-7-phosphate:D-glyceraldehyde-3-phosphate glyceronetransferase (rxn01333_c0), EC 2.2.1.2
   Glyceraldehyde3-phosphate + Sedoheptulose7-phosphate ⇌ D-fructose-6-phosphate + D-Erythrose4-phosphate  (cytosol)
   Genes: MVIS_RS18125 and MVIS_RS23220
   KEGG R08575

3. 2-deoxy-D-ribose-5-phosphate acetaldehyde-lyase (D-glyceraldehyde-3-phosphate-forming) (rxn00784_c0), EC 4.1.2.4
   deoxyribose-5-phosphate ⇌ Acetaldehyde + Glyceraldehyde3-phosphate  (cytosol)
   Genes: MVIS_RS05820 and MVIS_RS19540
   KEGG R01066

4. Sedoheptulose-7-phosphate:D-glyceraldehyde-3-phosphate glycolaldehyde transferase (rxn01200_c0), EC 2.2.1.1
   Glyceraldehyde3-phosphate + Sedoheptulose7-phosphate ⇌ ribose-5-phosphate + D-Xylulose5-phosphate  (cytosol)
   Genes: MVIS_RS18480
   KEGG R01641

5. D-ribose-5-phosphate aldose-ketose-isomerase (rxn00777_c0), EC 5.3.1.6
   ribose-5-phosphate ⇌ D-Ribulose5-phosphate  (cytosol)
   Genes: MVIS_RS04510
   KEGG R01056

6. D-Ribulose-5-phosphate 3-epimerase (rxn01116_c0), EC 5.1.3.1
   D-Ribulose5-phosphate ⇌ D-Xylulose5-phosphate  (cytosol)
   Genes: MVIS_RS21345
   KEGG R01529

7. ATP:D-ribose 5-phosphotransferase (rxn00772_c0), EC 2.7.1.15
   ATP + D-Ribose ⇌ ADP + H+ + ribose-5-phosphate  (cytosol)
   Genes: MVIS_RS19070
   KEGG R01051

8. ATP:D-ribose-5-phosphate diphosphotransferase (rxn00770_c0), EC 2.7.6.1
   ATP + ribose-5-phosphate ⇌ AMP + H+ + PRPP  (cytosol)
   Genes: MVIS_RS19970
   KEGG R01049

9. D-Ribose 1,5-phosphomutase (rxn00778_c0), EC 5.4.2.2, 5.4.2.7
   Ribose 1-phosphate ⇌ ribose-5-phosphate  (cytosol)
   Genes: MVIS_RS19530
   KEGG R01057

10. 2-Deoxy-D-ribose 1-phosphate 1,5-phosphomutase (rxn01986_c0), EC 5.4.2.7
   deoxyribose-1-phosphate ⇌ deoxyribose-5-phosphate  (cytosol)
   Genes: MVIS_RS19530
   KEGG R02749

11. Deoxyribokinase (rxn01987_c0), EC 2.7.1.15
   ADP + H+ + deoxyribose-5-phosphate ⇌ ATP + Thyminose  (cytosol)
   Genes: MVIS_RS19070
   KEGG R02750

12. ATP:D-Gluconate 6-phosphotransferase (rxn01275_c0), EC 2.7.1.12
   ATP + GLCN ⇌ ADP + H+ + 6-Phospho-D-gluconate  (cytosol)
   Genes: MVIS_RS16265
   KEGG R01737

13. 6-Phospho-D-gluconate:NADP+ 2-oxidoreductase (decarboxylating) (rxn01115_c0), EC 1.1.1.351, 1.1.1.44
   NADP + 6-Phospho-D-gluconate → NADPH + CO2 + D-Ribulose5-phosphate  (cytosol)
   Genes: MVIS_RS16275
   KEGG R01528

14. beta-D-Glucose-6-phosphate:NADP+ 1-oxoreductase (rxn01975_c0), EC 1.1.1.49
   NADP + beta-D-Glucose 6-phosphate ⇌ NADPH + H+ + 6-phospho-D-glucono-1-5-lactone  (cytosol)
   Genes: MVIS_RS08320
   KEGG R02736

15. 6-Phospho-D-glucono-1,5-lactone lactonohydrolase (rxn01476_c0), EC 3.1.1.31
   H2O + 6-phospho-D-glucono-1-5-lactone → H+ + 6-Phospho-D-gluconate  (cytosol)
   Genes: MVIS_RS08325
   KEGG R02035

Genes: MVIS_RS21330, MVIS_RS04510, MVIS_RS19070, MVIS_RS21345, MVIS_RS08325, MVIS_RS18125, MVIS_RS23220, MVIS_RS19530, MVIS_RS05820, MVIS_RS19540, MVIS_RS19970, MVIS_RS16275, MVIS_RS18480, MVIS_RS16265, MVIS_RS08320